# Cardiolipin Biosynthesis CL(i-13:0/18:2(9Z,11Z)/21:0/i-24:0) (SMP0324072)

Organism: Mus musculus
Category: Metabolite Pathway / Metabolic

## Summary
Cardiolipin (CL) is an important component of the inner mitochondrial membrane where it constitutes about 20% of the total lipid composition. It is essential for the optimal function of numerous enzymes that are involved in mitochondrial energy metabolism (Wikipedia). Cardiolipin biosynthesis occurs mainly in the mitochondria, but there also exists an alternative synthesis route for CDP-diacylglycerol that takes place in the endoplasmic reticulum. This second route may supplement this pathway. All membrane-localized enzymes are coloured dark green in the image. First, dihydroxyacetone phosphate (or glycerone phosphate) from glycolysis is used by the cytosolic enzyme glycerol-3-phosphate dehydrogenase [NAD(+)] to synthesize sn-glycerol 3-phosphate. Second, the mitochondrial outer membrane enzyme glycerol-3-phosphate acyltransferase esterifies an acyl-group to the sn-1 position of sn-glycerol 3-phosphate to form 1-acyl-sn-glycerol 3-phosphate (lysophosphatidic acid or LPA). Third, the enzyme 1-acyl-sn-glycerol-3-phosphate acyltransferase converts LPA into phosphatidic acid (PA or 1,2-diacyl-sn-glycerol 3-phosphate) by esterifying an acyl-group to the sn-2 position of the glycerol backbone. PA is then transferred to the inner mitochondrial membrane to continue cardiolipin synthesis. Fourth, magnesium-dependent phosphatidate cytidylyltransferase catalyzes the conversion of PA into CDP-diacylglycerol. Fifth, CDP-diacylglycerol--glycerol-3-phosphate 3-phosphatidyltransferase synthesizes phosphatidylglycerophosphate (PGP). Sixth, phosphatidylglycerophosphatase and protein-tyrosine phosphatase dephosphorylates PGP to form phosphatidylglycerol (PG). Last, cardiolipin synthase catalyzes the synthesis of cardiolipin by transferring a phosphatidyl group from a second CDP-diacylglycerol to PG. It requires a divalent metal cation cofactor.

## References
PMID 3027100, PMID 3755721, PMID 3015943, PMID 1721057, PMID 16682971, PMID 16141072